Transport of unknown mechanism in an organism or community that the file does not name
Subsystem of GCF_022693575.1 (pascalaldo/bigg_models_data), a genome-scale metabolic model of an organism or community that the file does not name. It holds 3 reactions.
The model file names no subsystems; reactions are grouped by the subsystem or pathway that their identifiers have in BiGG, VMH, KEGG or MetaCyc, so a group may be only a fragment of its pathway.

1. DH23t
   2,3-Dihydroxybenzoate [cytosol] + H+ [cytosol] → 2,3-dihydroxybenzoate [extracellular space]

Boundary reactions, cytosol, both ways: Biotin.

Boundary reactions, extracellular space, leaves the system: Hydroxylamine.